# Protein export - Shigella sp. PIB
KEGG pathway shig03060
Organism: Shigella sp. PIB (Prokaryotes > Bacteria > Enterobacteria > Shigella)
Projected from a reference pathway through KEGG orthologs, so not all of it need apply to this organism.
Only part of this genome's gene assignments is listed here.
Class: Genetic Information Processing > Folding, sorting and degradation

Genes
ffs (LXH19_16450): signal recognition particle 4.5S RNA [K01983]
secA (LXH19_18285): preprotein translocase subunit SecA [K03070; EC 7.4.2.8]
secB (LXH19_00530): preprotein translocase subunit SecB [K03071]
secE (LXH19_20945): preprotein translocase subunit SecE [K03073]
secF (LXH19_16685): preprotein translocase subunit SecF [K03074]
secG (LXH19_02835): preprotein translocase subunit SecG [K03075]
secY (LXH19_02250): preprotein translocase subunit SecY [K03076]
lepB (LXH19_05965): signal peptidase I [K03100; EC 3.4.21.89]
lspA (LXH19_18660): signal peptidase II [K03101; EC 3.4.23.36]
ffh (LXH19_05750): signal recognition particle subunit SRP54 [K03106; EC 3.6.5.4]
ftsY (LXH19_01480): fused signal recognition particle receptor [K03110]
tatA (LXH19_21685): sec-independent protein translocase protein TatA [K03116]
tatB (LXH19_21680): sec-independent protein translocase protein TatB [K03117]
tatC (LXH19_21675): sec-independent protein translocase protein TatC [K03118]
yajC (LXH19_16695): preprotein translocase subunit YajC [K03210]
yidC (LXH19_22335): YidC/Oxa1 family membrane protein insertase [K03217]
tatE (LXH19_15720): sec-independent protein translocase protein TatE [K03425]
secM (LXH19_18290): secretion monitor [K13301]
